removalofsuperoxideradicals in an organism or community that the file does not name
Subsystem of Core_model_1_0_0_alpha (Subasree514/Flux_Simulations), a genome-scale metabolic model of an organism or community that the file does not name. It holds 3 reactions.

1. CATAL-RXN:Catalase, EC 1.11.1.6
   2 HYDROGEN-PEROXIDE -> 2 H2O + OXYGEN-MOLECULE  (peroxisome)

2. SUPEROX-DISMUT-RXN:Superoxide dismutase, EC 1.15.1.1
   2 SUPER-OXIDE + 2 H+ -> HYDROGEN-PEROXIDE + OXYGEN-MOLECULE  (cytoplasm)

3. SUPEROX-DISMUT-RXN:Superoxide dismutase, EC 1.15.1.1
   2 H+ + 2 SUPER-OXIDE -> OXYGEN-MOLECULE + HYDROGEN-PEROXIDE  (plastid)